The Consensus Genome-Scale Metabolic Model of Yeast (hongzhonglu/digital_cell_course): Transport [c, e]
Organism: Saccharomyces cerevisiae S288C
196 reactions and 88 genes.

reaction | equation | compartment | EC | gene rule | PMID
r_0227: ATPase, cytosolic | ATP [cytoplasm] + H2O [cytoplasm] => ADP [cytoplasm] + H+ [extracellular] + phosphate [cytoplasm] | several | 3.6.1.5, 3.6.3.6 | (PMP1 [YCR024C-A] and PMP2 [YEL017C-A] and PMA1 [YGL008C]) or (PMP1 [YCR024C-A] and PMP2 [YEL017C-A] and PMA2 [YPL036W]) or YND1 [YER005W] | 10409709
r_1097: (R,R)-butanediol transport | (R,R)-2,3-butanediol [cytoplasm] <=> (R,R)-2,3-butanediol [extracellular] | several | - | - | 10938079
r_1098: 2-methylbutyl transport | 2-methylbutyl acetate [cytoplasm] => 2-methylbutyl acetate [extracellular] | several | - | - | 10653746
r_1103: 5-formyltetrahydrofolic acid transport | 5-formyltetrahydrofolic acid [extracellular] <=> 5-formyltetrahydrofolic acid [cytoplasm] | several | - | - | 8573145
r_1107: acetic ester transport | ethyl acetate [cytoplasm] => ethyl acetate [extracellular] | several | - | - | 10653746
r_1114: allantoin uniport | allantoin [extracellular] => allantoin [cytoplasm] | several | - | DAL4 [YIR028W] | -
r_1115: ammonia transport | ammonium [extracellular] <=> ammonium [cytoplasm] | several | - | ATO3 [YDR384C] or MEP1 [YGR121C] or MEP2 [YNL142W] or MEP3 [YPR138C] | 12966084
r_1119: biotin uptake | biotin [extracellular] + H+ [extracellular] => biotin [cytoplasm] + H+ [cytoplasm] | several | - | VHT1 [YGR065C] | -
r_1133: cytosine transport | cytosine [extracellular] + H+ [extracellular] => cytosine [cytoplasm] + H+ [cytoplasm] | several | - | FCY2 [YER056C] or FCY21 [YER060W] or FCY22 [YER060W-A] or TPN1 [YGL186C] | -
r_1134: D-fructose transport | D-fructose [extracellular] => D-fructose [cytoplasm] | several | - | HXT15 [YDL245C] or HXT7 [YDR342C] or HXT6 [YDR343C] or HXT3 [YDR345C] or HXT13 [YEL069C] or HXT10 [YFL011W] or HXT4 [YHR092C] or HXT1 [YHR094C] or HXT5 [YHR096C] or HXT8 [YJL214W] or HXT9 [YJL219W] or HXT16 [YJR158W] or HXT2 [YMR011W] or HXT17 [YNR072W] or HXT11 [YOL156W] | -
r_1139: D-mannose transport | D-mannose [extracellular] + H+ [extracellular] => D-mannose [cytoplasm] + H+ [cytoplasm] | several | - | HXT15 [YDL245C] or HXT7 [YDR342C] or HXT1 [YHR094C] or HXT6 [YDR343C] or HXT3 [YDR345C] or HXT13 [YEL069C] or HXT10 [YFL011W] or HXT5 [YHR096C] or HXT8 [YJL214W] or HXT9 [YJL219W] or HXT16 [YJR158W] or HXT17 [YNR072W] or HXT11 [YOL156W] | -
r_1149: ethanolamine transport | ethanolamine [extracellular] <=> ethanolamine [cytoplasm] | several | - | HNM1 [YGL077C] | 15201274
r_1164: folic acid transport | folate [extracellular] <=> folate [cytoplasm] | several | - | - | 15215118
r_1166: glucose transport | D-glucose [extracellular] => D-glucose [cytoplasm] | several | - | HXT15 [YDL245C] or MPH2 [YDL247W] or HXT7 [YDR342C] or HXT6 [YDR343C] or HXT3 [YDR345C] or STL1 [YDR536W] or HXT13 [YEL069C] or HXT10 [YFL011W] or HXT4 [YHR092C] or HXT1 [YHR094C] or HXT5 [YHR096C] or HXT8 [YJL214W] or HXT9 [YJL219W] or HXT16 [YJR158W] or MPH3 [YJR160C] or GAL2 [YLR081W] or HXT2 [YMR011W] or HXT17 [YNR072W] or HXT11 [YOL156W] or CIN10 [YDR387C] | 10618490
r_1177: inositol transport | H+ [extracellular] + myo-inositol [extracellular] => H+ [cytoplasm] + myo-inositol [cytoplasm] | several | - | ITR1 [YDR497C] or ITR2 [YOL103W] | -
r_1178: iron (II) transport | iron(2+) [extracellular] => iron(2+) [cytoplasm] | several | - | FET4 [YMR319C] or FET3 [YMR058W] | 9115232
r_1180: isoamyl acetate transport | isoamyl acetate [cytoplasm] => isoamyl acetate [extracellular] | several | - | - | 10653746
r_1181: isobutyl acetate transport | isobutyl acetate [cytoplasm] => isobutyl acetate [extracellular] | several | - | - | 10653746
r_1186: L-asparagine transport | H+ [extracellular] + L-asparagine [extracellular] <=> H+ [cytoplasm] + L-asparagine [cytoplasm] | several | - | AGP1 [YCL025C] or GNP1 [YDR508C] or GAP1 [YKR039W] or DIP5 [YPL265W] | 8660458
r_1191: L-carnitine transport | (R)-carnitine [extracellular] <=> (R)-carnitine [cytoplasm] | several | - | AGP2 [YBR132C] | -
r_1192: L-cystine transport | H+ [extracellular] + L-cysteine [extracellular] <=> H+ [cytoplasm] + L-cysteine [cytoplasm] | several | - | BAP2 [YBR068C] or TAT1 [YBR069C] or AGP1 [YCL025C] or BAP3 [YDR046C] or GNP1 [YDR508C] or GAP1 [YKR039W] or TAT2 [YOL020W] | 9573211
r_1199: L-glutamine transport | H+ [extracellular] + L-glutamine [extracellular] <=> H+ [cytoplasm] + L-glutamine [cytoplasm] | several | - | AGP1 [YCL025C] or GNP1 [YDR508C] or GAP1 [YKR039W] or DIP5 [YPL265W] | -
r_1201: L-histidine transport | H+ [extracellular] + L-histidine [extracellular] <=> H+ [cytoplasm] + L-histidine [cytoplasm] | several | - | TAT1 [YBR069C] or HIP1 [YGR191W] or GAP1 [YKR039W] | -
r_1205: L-isoleucine transport | H+ [extracellular] + L-isoleucine [extracellular] <=> H+ [cytoplasm] + L-isoleucine [cytoplasm] | several | - | BAP2 [YBR068C] or TAT1 [YBR069C] or AGP1 [YCL025C] or BAP3 [YDR046C] or GAP1 [YKR039W] | -
r_1211: L-leucine transport | H+ [extracellular] + L-leucine [extracellular] <=> H+ [cytoplasm] + L-leucine [cytoplasm] | several | - | BAP2 [YBR068C] or TAT1 [YBR069C] or AGP1 [YCL025C] or BAP3 [YDR046C] or GNP1 [YDR508C] or GAP1 [YKR039W] | -
r_1214: L-methionine transport | H+ [extracellular] + L-methionine [extracellular] <=> H+ [cytoplasm] + L-methionine [cytoplasm] | several | - | BAP2 [YBR068C] or AGP1 [YCL025C] or BAP3 [YDR046C] or GNP1 [YDR508C] or MUP1 [YGR055W] or MUP3 [YHL036W] or GAP1 [YKR039W] | -
r_1215: L-phenylalanine transport | H+ [extracellular] + L-phenylalanine [extracellular] <=> H+ [cytoplasm] + L-phenylalanine [cytoplasm] | several | - | BAP2 [YBR068C] or AGP1 [YCL025C] or BAP3 [YDR046C] or GAP1 [YKR039W] or TAT2 [YOL020W] | -
r_1217: L-serine transport | H+ [extracellular] + L-serine [extracellular] <=> H+ [cytoplasm] + L-serine [cytoplasm] | several | - | AGP1 [YCL025C] or GNP1 [YDR508C] or AGP3 [YFL055W] or GAP1 [YKR039W] or DIP5 [YPL265W] or TMS1 [YDR105C] | -
r_1218: L-threonine transport | H+ [extracellular] + L-threonine [extracellular] <=> H+ [cytoplasm] + L-threonine [cytoplasm] | several | - | AGP1 [YCL025C] or GNP1 [YDR508C] or GAP1 [YKR039W] | 9489675
r_1219: L-tryptophan transport | H+ [extracellular] + L-tryptophan [extracellular] <=> H+ [cytoplasm] + L-tryptophan [cytoplasm] | several | - | BAP2 [YBR068C] or TAT1 [YBR069C] or BAP3 [YDR046C] or GAP1 [YKR039W] or TAT2 [YOL020W] | 9573211
r_1223: L-tyrosine transport | H+ [extracellular] + L-tyrosine [extracellular] <=> H+ [cytoplasm] + L-tyrosine [cytoplasm] | several | - | BAP2 [YBR068C] or TAT1 [YBR069C] or AGP1 [YCL025C] or BAP3 [YDR046C] or GAP1 [YKR039W] or TAT2 [YOL020W] | -
r_1224: L-valine transport | H+ [extracellular] + L-valine [extracellular] <=> H+ [cytoplasm] + L-valine [cytoplasm] | several | - | BAP2 [YBR068C] or TAT1 [YBR069C] or AGP1 [YCL025C] or BAP3 [YDR046C] or GAP1 [YKR039W] | -
r_1243: phenethyl acetate transport | phenethyl acetate [cytoplasm] => phenethyl acetate [extracellular] | several | - | - | 10653746
r_1244: phosphate transport | H+ [extracellular] + phosphate [extracellular] <=> H+ [cytoplasm] + phosphate [cytoplasm] | several | - | PHO89 [YBR296C] or PHO87 [YCR037C] or PHO90 [YJL198W] or PHO84 [YML123C] or PHO91 [YNR013C] | -
r_1249: potassium transport | H+ [extracellular] + potassium [extracellular] <=> H+ [cytoplasm] + potassium [cytoplasm] | several | - | NHX1 [YDR456W] or TRK1 [YJL129C] | 3043197
r_1253: pyridoxine symport | H+ [extracellular] + pyridoxine [extracellular] <=> H+ [cytoplasm] + pyridoxine [cytoplasm] | several | - | TPN1 [YGL186C] | 12649274
r_1258: sodium proton antiporter | H+ [extracellular] + sodium [cytoplasm] <=> H+ [cytoplasm] + sodium [extracellular] | several | - | NHX1 [YDR456W] or NHA1 [YLR138W] | -
r_1262: spermine transport | H+ [cytoplasm] + spermine [extracellular] <=> H+ [extracellular] + spermine [cytoplasm] | several | - | TPO2 [YGR138C] or TPO1 [YLL028W] or TPO4 [YOR273C] or TPO3 [YPR156C] | 9920864
r_1266: sulfate uniport | sulphate [extracellular] => sulphate [cytoplasm] | several | - | SUL1 [YBR294W] or SUL2 [YLR092W] | -
r_1268: taurine transport | taurine [cytoplasm] <=> taurine [extracellular] | several | - | - | 8293962
r_1277: water diffusion | H2O [extracellular] <=> H2O [cytoplasm] | several | - | AQY2 [YLL052C] or AQY1 [YPR192W] | 9765289
r_1573: 2-isopropylmalate transport | 2-isopropylmalate [cytoplasm] <=> 2-isopropylmalate [extracellular] | several | - | - | -
r_1575: 2-methyl-1-butanol transport | 2-methylbutanol [cytoplasm] <=> 2-methylbutanol [extracellular] | several | - | - | -
r_1578: 2-methylbutanal transport | 2-methylbutanal [cytoplasm] <=> 2-methylbutanal [extracellular] | several | - | - | -
r_1582: 2-methylpropanal transport | isobutyraldehyde [cytoplasm] <=> isobutyraldehyde [extracellular] | several | - | - | -
r_1590: 2-phenylethanol transport | 2-phenylethanol [extracellular] <=> 2-phenylethanol [cytoplasm] | several | - | - | -
r_1597: 3-methyl-oxopentanoate trasport | (S)-3-methyl-2-oxopentanoate [extracellular] <=> (S)-3-methyl-2-oxopentanoate [cytoplasm] | several | - | - | -
r_1599: 3-methylbutanal transport | 3-methylbutanal [cytoplasm] <=> 3-methylbutanal [extracellular] | several | - | - | -
r_1605: 4-aminobenzoate transport | 4-aminobenzoate [cytoplasm] <=> 4-aminobenzoate [extracellular] | several | - | - | -
r_1628: 7,8-diaminononanoate transport | 7,8-diaminononanoate [extracellular] <=> 7,8-diaminononanoate [cytoplasm] | several | - | - | -
r_1633: acetaldehyde transport | acetaldehyde [extracellular] <=> acetaldehyde [cytoplasm] | several | - | - | -
r_1686: citrate transport | citrate [extracellular] <=> citrate [cytoplasm] | several | - | - | -
r_1697: CO2 transport | CO2 [cytoplasm] <=> CO2 [extracellular] | several | - | - | -
r_1713: D-glucosamine 6-phosphate uniport | alpha-D-glucosamine 6-phosphate [extracellular] <=> alpha-D-glucosamine 6-phosphate [cytoplasm] | several | - | - | -
r_1728: deoxyadenosine transport | 2'-deoxyadenosine [extracellular] => 2'-deoxyadenosine [cytoplasm] | several | - | - | -
r_1731: deoxycytidine transport | deoxycytidine [extracellular] => deoxycytidine [cytoplasm] | several | - | - | -
r_1732: deoxyguanosine transport | 2'-deoxyguanosine [extracellular] => 2'-deoxyguanosine [cytoplasm] | several | - | - | -
r_1733: deoxyinosine transport | 2'-deoxyinosine [extracellular] => 2'-deoxyinosine [cytoplasm] | several | - | - | -
r_1750: dTTP uniport | dTTP [extracellular] <=> dTTP [cytoplasm] | several | - | - | -
r_1762: ethanol transport | ethanol [cytoplasm] <=> ethanol [extracellular] | several | - | - | -
r_1777: myristate (n-C14:0) transport | myristate [extracellular] <=> myristate [cytoplasm] | several | - | - | -
r_1796: formate transport | fumarate [extracellular] <=> fumarate [cytoplasm] | several | - | - | -
r_1813: glycoaldehyde transport | glycolaldehyde [extracellular] <=> glycolaldehyde [cytoplasm] | several | - | - | -
r_1823: guanosine transport | guanosine [extracellular] => guanosine [cytoplasm] | several | - | - | -
r_1824: H+ diffusion | H+ [extracellular] => H+ [cytoplasm] | several | - | - | -
r_1835: hexadecanoate (n-C16:0) transport | palmitate [extracellular] <=> palmitate [cytoplasm] | several | - | FAT1 [YBR041W] | -
r_1836: hexadecenoate (n-C16:1) transport | palmitoleate [extracellular] <=> palmitoleate [cytoplasm] | several | - | FAT1 [YBR041W] | -
r_1842: hypoxanthine transport | hypoxanthine [extracellular] <=> hypoxanthine [cytoplasm] | several | - | - | -
r_1845: indole-3-acetaldehyde transport | indol-3-ylacetaldehyde [cytoplasm] <=> indol-3-ylacetaldehyde [extracellular] | several | - | - | -
r_1848: inosine transport | inosine [extracellular] => inosine [cytoplasm] | several | - | - | -
r_1863: isoamyl alcohol transport | isoamylol [cytoplasm] <=> isoamylol [extracellular] | several | - | - | -
r_1868: isobutyl alcohol transport | isobutanol [cytoplasm] <=> isobutanol [extracellular] | several | - | - | -
r_1876: L-arabinitol transport | L-arabinitol [extracellular] <=> L-arabinitol [cytoplasm] | several | - | - | -
r_1895: L-homoserine transport | L-homoserine [extracellular] <=> L-homoserine [cytoplasm] | several | - | - | -
r_1901: L-malate transport | (S)-malate [extracellular] <=> (S)-malate [cytoplasm] | several | - | - | -
r_1652: alpha-ketoglutarate/malate transporter | (S)-malate [extracellular] + 2-oxoglutarate [cytoplasm] <=> (S)-malate [cytoplasm] + 2-oxoglutarate [extracellular] | several | - | - | -
r_1588: 2-oxoglutarate transport | 2-oxoglutarate [extracellular] <=> 2-oxoglutarate [cytoplasm] | several | - | - | -
r_1910: L-sorbose transport | L-sorbose [extracellular] <=> L-sorbose [cytoplasm] | several | - | HXT15 [YDL245C] or HXT7 [YDR342C] or HXT6 [YDR343C] or HXT3 [YDR345C] or HXT13 [YEL069C] or HXT10 [YFL011W] or HXT4 [YHR092C] or HXT5 [YHR096C] or HXT8 [YJL214W] or HXT9 [YJL219W] or HXT16 [YJR158W] or HXT17 [YNR072W] or HXT11 [YOL156W] | -
r_1972: NMN transport | NMN [extracellular] => NMN [cytoplasm] | several | - | - | -
r_1979: O2 transport | oxygen [extracellular] <=> oxygen [cytoplasm] | several | - | - | -
r_1981: octadecanoate (n-C18:0) transport | stearate [extracellular] <=> stearate [cytoplasm] | several | - | FAT1 [YBR041W] | -
r_1988: oxaloacetate transport | oxaloacetate [cytoplasm] <=> oxaloacetate [extracellular] | several | - | - | -
r_1998: PAP uniport | adenosine 3',5'-bismonophosphate [extracellular] <=> adenosine 3',5'-bismonophosphate [cytoplasm] | several | - | - | -
r_2002: phenylacetaldehyde transport | phenylacetaldehyde [cytoplasm] <=> phenylacetaldehyde [extracellular] | several | - | - | -
r_2057: succinate transport | succinate [extracellular] <=> succinate [cytoplasm] | several | - | - | -
r_2075: thymidine transport | thymidine [extracellular] <=> thymidine [cytoplasm] | several | - | - | -
r_2084: tryptophol transport | tryptophol [cytoplasm] <=> tryptophol [extracellular] | several | - | - | -
r_2101: xanthine transport | 9H-xanthine [extracellular] <=> 9H-xanthine [cytoplasm] | several | - | - | -
r_2103: xanthosine transport | xanthosine [extracellular] => xanthosine [cytoplasm] | several | - | - | -
r_2105: xylitol transport | xylitol [extracellular] <=> xylitol [cytoplasm] | several | - | HXT15 [YDL245C] or FPS1 [YLL043W] | -
r_2136: 14-demethyllanosterol transport | 14-demethyllanosterol [extracellular] <=> 14-demethyllanosterol [cytoplasm] | several | - | - | -
r_2139: ergosta-5,7,22,24(28)-tetraen-3beta-ol transport | ergosta-5,7,22,24(28)-tetraen-3beta-ol [extracellular] <=> ergosta-5,7,22,24(28)-tetraen-3beta-ol [cytoplasm] | several | - | - | -
r_2184: octanoate (n-C8:0) transport | octanoate [extracellular] <=> octanoate [cytoplasm] | several | - | - | -
r_2185: decanoate (n-C10:0) transport | decanoate [extracellular] <=> decanoate [cytoplasm] | several | - | - | -
r_2186: laurate (n-C12:0) transport | laurate [extracellular] <=> laurate [cytoplasm] | several | - | FAT1 [YBR041W] | -
r_2192: octadecenoate (n-C18:1) transport | oleate [extracellular] <=> oleate [cytoplasm] | several | - | FAT1 [YBR041W] | -
r_4224: Sodium transport ATPase 5 (EC 3.6.3.7) | ATP [cytoplasm] + H2O [cytoplasm] + sodium [cytoplasm] => ADP [cytoplasm] + H+ [cytoplasm] + phosphate [cytoplasm] + sodium [extracellular] | several | 3.6.3.7 | ENA5 [YDR038C] or ENA2 [YDR039C] or ENA1 [YDR040C] | -
r_4341: glycerol 2-phosphate(2-) transport | glycerol 2-phosphate(2-) [extracellular] <=> glycerol 2-phosphate(2-) [cytoplasm] | several | - | - | -
r_4343: L-Threonine phosphate transport in via proton symport | H+ [extracellular] + O-phospho-L-threonine [extracellular] <=> H+ [cytoplasm] + O-phospho-L-threonine [cytoplasm] | several | - | - | -
r_4346: Guanosine transport via proton symport | H+ [extracellular] + guanosine 2'-monophosphate [extracellular] <=> H+ [cytoplasm] + guanosine 2'-monophosphate [cytoplasm] | several | - | - | -
r_4348: Guanosine transport via proton symport(for 3'-GMP) | H+ [extracellular] + 3'-GMP [extracellular] <=> H+ [cytoplasm] + 3'-GMP [cytoplasm] | several | - | - | -
r_4349: 2-Phosphoglycolate transport in/out via proton symport | H+ [extracellular] + 2-phosphoglycolate [extracellular] <=> H+ [cytoplasm] + 2-phosphoglycolate [cytoplasm] | several | - | - | -
r_4352: cysteamine S-phosphate transport via proton symport | cysteamine S-phosphate [extracellular] <=> cysteamine S-phosphate [cytoplasm] | several | - | - | -
r_4356: 2-aminobutyrate transport | H+ [extracellular] + 2-aminobutanoate [extracellular] <=> H+ [cytoplasm] + 2-aminobutanoate [cytoplasm] | several | - | - | -
r_4358: Uridine 2'-phosphate transport in via proton symport | H+ [extracellular] + uridine 2'-phosphate [extracellular] <=> H+ [cytoplasm] + uridine 2'-phosphate [cytoplasm] | several | - | - | -
r_4360: 3'-UMP transport in via proton symport | H+ [extracellular] + 3'-UMP [extracellular] <=> H+ [cytoplasm] + 3'-UMP [cytoplasm] | several | - | - | -
r_4364: N-phosphocreatine transport | H+ [extracellular] + N-phosphocreatine [extracellular] <=> H+ [cytoplasm] + N-phosphocreatine [cytoplasm] | several | - | - | -
r_4365: creatinine transport | H+ [extracellular] + creatinine [extracellular] <=> H+ [cytoplasm] + creatinine [cytoplasm] | several | - | - | -
r_4367: L-arginine phosphate transport in/out via proton symport | H+ [extracellular] + N(omega)-phospho-L-arginine [extracellular] <=> H+ [cytoplasm] + N(omega)-phospho-L-arginine [cytoplasm] | several | - | - | -
r_4369: Tripolyphosphate transport in via proton symport | H+ [extracellular] + triphosphate [extracellular] <=> H+ [cytoplasm] + triphosphate [cytoplasm] | several | - | - | -
r_4371: Cytidine- 2'- Monophosphate transport in via proton symport | H+ [extracellular] + cytidine 2'-phosphate [extracellular] <=> H+ [cytoplasm] + cytidine 2'-phosphate [cytoplasm] | several | - | - | -
r_4373: 2',3'-Cyclic UMP transport in via proton symport | H+ [extracellular] + 2',3'-cyclic UMP [extracellular] <=> H+ [cytoplasm] + 2',3'-cyclic UMP [cytoplasm] | several | - | - | -
r_4375: 3-Sulfino-L-alanine transport via proton antiport | H+ [extracellular] + 3-sulfino-L-alanine [extracellular] <=> H+ [cytoplasm] + 3-sulfino-L-alanine [cytoplasm] | several | - | - | -
r_4377: 3AMP transport via diffusion (extracellular to periplasm) | 3'-AMP [extracellular] <=> 3'-AMP [cytoplasm] | several | - | - | -
r_4379: Palatinose transport in via proton symport | H+ [extracellular] + 6-O-alpha-D-glucopyranosyl-D-fructofuranose [extracellular] <=> H+ [cytoplasm] + 6-O-alpha-D-glucopyranosyl-D-fructofuranose [cytoplasm] | several | - | - | -
r_4381: Acetylcysteine transport via proton symport | H+ [extracellular] + N-acetyl-L-cysteine [extracellular] <=> H+ [cytoplasm] + N-acetyl-L-cysteine [cytoplasm] | several | - | - | -
r_4383: etrathionate transport via diffusion | tetrathionate [extracellular] <=> tetrathionate [cytoplasm] | several | - | - | -
r_4385: 5-Dehydro-D-gluconate transport via proton symport | H+ [extracellular] + 5-dehydro-D-gluconate [extracellular] <=> H+ [cytoplasm] + 5-dehydro-D-gluconate [cytoplasm] | several | - | - | -
r_4389: 2',3'-Cyclic CMP transport in via proton symport | H+ [extracellular] + 2',3'-cyclic CMP [extracellular] <=> H+ [cytoplasm] + 2',3'-cyclic CMP [cytoplasm] | several | - | - | -
r_4391: Methanol diffusion | methanol [cytoplasm] => methanol [extracellular] | several | - | - | -
r_4392: alpha-Methyl-D-glucoside transport via proton symport | H+ [extracellular] + methyl alpha-D-glucopyranoside [extracellular] <=> H+ [cytoplasm] + methyl alpha-D-glucopyranoside [cytoplasm] | several | - | - | -
r_4395: D-tagatose uptake via diffusion | D-tagatose [extracellular] <=> D-tagatose [cytoplasm] | several | - | HXT15 [YDL245C] or HXT7 [YDR342C] or HXT6 [YDR343C] or HXT3 [YDR345C] or HXT13 [YEL069C] or HXT10 [YFL011W] or HXT4 [YHR092C] or HXT1 [YHR094C] or HXT5 [YHR096C] or HXT8 [YJL214W] or HXT9 [YJL219W] or HXT16 [YJR158W] or HXT2 [YMR011W] or HXT17 [YNR072W] or HXT11 [YOL156W] | -
r_4405: glycerol 1-phosphate transport | glycerol 1-phosphate [extracellular] <=> glycerol 1-phosphate [cytoplasm] | several | - | - | -
r_4406: D-O-Phosphoserine transport in/out via proton symport | H+ [extracellular] + O-phosphonatooxy-D-serine(2-) [extracellular] <=> H+ [cytoplasm] + O-phosphonatooxy-D-serine(2-) [cytoplasm] | several | - | - | -
r_4419: L-Cysteate transport via proton symport | H+ [extracellular] + L-cysteate [extracellular] <=> H+ [cytoplasm] + L-cysteate [cytoplasm] | several | - | - | -
r_4421: 2-Hydroxyethanesulfonate transport via proton symport | H+ [extracellular] + 2-hydroxyethane-1-sulfonate [extracellular] <=> H+ [cytoplasm] + 2-hydroxyethane-1-sulfonate [cytoplasm] | several | - | - | -
r_4422: 3-Oxalomalate transport via proton symport | H+ [extracellular] + 3-oxalomalate(3-) [extracellular] <=> H+ [cytoplasm] + 3-oxalomalate(3-) [cytoplasm] | several | - | - | -
r_4427: N-Acetylmethionine transport via proton symport | H+ [extracellular] + N(alpha)-acetyl-L-methionine [extracellular] <=> H+ [cytoplasm] + N(alpha)-acetyl-L-methionine [cytoplasm] | several | - | - | -
r_4428: Phosphotyrosine transport via proton symport | H+ [extracellular] + O(4)-phospho-L-tyrosine [extracellular] <=> H+ [cytoplasm] + O(4)-phospho-L-tyrosine [cytoplasm] | several | - | - | -
r_4433: thymidine 3-monophosphate transport | thymidine 3'-monophosphate [extracellular] <=> thymidine 3'-monophosphate [cytoplasm] | several | - | - | -
r_4434: thymidine 5-monophosphate transport | thymidine 5'-monophosphate [extracellular] <=> thymidine 5'-monophosphate [cytoplasm] | several | - | - | -
r_4443: 23cGMP transport via diffusion (extracellular to periplasm) | 2',3'-cyclic GMP [extracellular] <=> 2',3'-cyclic GMP [cytoplasm] | several | - | - | -
r_4444: D-Glycerate 2-phosphate transport in/out via proton symport | H+ [extracellular] + 2-phospho-D-glyceric acid [extracellular] <=> 2-phospho-D-glyceric acid [cytoplasm] + H+ [cytoplasm] | several | - | - | -
r_4445: 3-Phospho-D-glycerate transport in/out via proton symport | H+ [extracellular] + 3-phosphonato-D-glycerate(3-) [extracellular] <=> 3-phosphonato-D-glycerate(3-) [cytoplasm] + H+ [cytoplasm] | several | - | - | -
r_4446: D-glucose 1-phosphate transport via diffusion | D-glucose 1-phosphate [extracellular] <=> D-glucose 1-phosphate [cytoplasm] | several | - | - | -
r_4447: carbamoyl phosphate nuclear transport via diffusion | carbamoyl phosphate [extracellular] <=> carbamoyl phosphate [cytoplasm] | several | - | - | -
r_4450: O-Phospho-L-serine transport in via proton symport | H+ [extracellular] + 3-phospho-serine [extracellular] <=> 3-phospho-serine [cytoplasm] + H+ [cytoplasm] | several | - | - | -
r_4451: GMP transport via proton symport | H+ [extracellular] + GMP [extracellular] <=> GMP [cytoplasm] + H+ [cytoplasm] | several | - | - | -
r_4452: myo-inositol phosphate transport via diffusion (extracellular to periplasm) | myo-inositol hexakisphosphate [extracellular] <=> myo-inositol hexakisphosphate [cytoplasm] | several | - | - | -
r_4453: D-glucose 6-phosphate transport | D-glucose 6-phosphate [extracellular] <=> D-glucose 6-phosphate [cytoplasm] | several | - | - | -
r_4454: UMP transport | UMP [extracellular] <=> UMP [cytoplasm] | several | - | - | -
r_4455: Phosphoenolpyruvate transport in via proton symport | H+ [extracellular] + phosphoenolpyruvate [extracellular] <=> H+ [cytoplasm] + phosphoenolpyruvate [cytoplasm] | several | - | - | -
r_4456: Mannose 6-phosphate transport via diffusion (extracellular to periplasm) | D-mannose 6-phosphate [extracellular] <=> D-mannose 6-phosphate [cytoplasm] | several | - | - | -
r_4457: O-Phosphoryl-Ethanolamine transport in via proton symport | H+ [extracellular] + O-phosphoethanolamine [extracellular] <=> H+ [cytoplasm] + O-phosphoethanolamine [cytoplasm] | several | - | DNF2 [YDR093W] | -
r_4458: 6-Phospho-D-gluconate transport in/out via proton symport | H+ [extracellular] + 6-phospho-D-gluconate [extracellular] <=> 6-phospho-D-gluconate [cytoplasm] + H+ [cytoplasm] | several | - | - | -
r_4459: MAN1P transport in/out via proton symport | H+ [extracellular] + D-mannose 1-phosphate [extracellular] <=> D-mannose 1-phosphate [cytoplasm] + H+ [cytoplasm] | several | - | - | -
r_4460: Pyrophosphate transport in via proton symport | 2 H+ [extracellular] + diphosphate [extracellular] <=> diphosphate [cytoplasm] + 2 H+ [cytoplasm] | several | - | - | -
r_4461: Choline phosphate intracellular transport | choline phosphate [extracellular] <=> choline phosphate [cytoplasm] | several | - | - | -
r_4462: thiosulfate transport | thiosulfate [extracellular] <=> thiosulfate [cytoplasm] | several | - | - | -
r_4463: AMP transport in/out via proton symport | H+ [extracellular] + AMP [extracellular] <=> AMP [cytoplasm] + H+ [cytoplasm] | several | - | - | -
r_4464: 23cAMP transport via diffusion (extracellular to periplasm) | 2',3'-cyclic AMP [extracellular] <=> 2',3'-cyclic AMP [cytoplasm] | several | - | - | -
r_4465: Adenosine- 2'-Monophosphate transport in via proton symport | H+ [extracellular] + adenosine 2'-phosphate [extracellular] <=> adenosine 2'-phosphate [cytoplasm] + H+ [cytoplasm] | several | - | - | -
r_4466: CMP transport in/out via proton symport | H+ [extracellular] + CMP [extracellular] <=> CMP [cytoplasm] + H+ [cytoplasm] | several | - | - | -
r_4467: D-glucosamine transport via diffusion (extracellular to periplasm) | D-Glucosamine [extracellular] <=> D-Glucosamine [cytoplasm] | several | - | - | -
r_4470: Dihydroxyacetone transport via facilitated diffusion | glycerone [extracellular] <=> glycerone [cytoplasm] | several | - | - | -
r_4475: N-acetyl-L-glutamate transport | N-acetyl-L-glutamate [extracellular] <=> N-acetyl-L-glutamate [cytoplasm] | several | - | - | -
r_4477: Lipoamide transport via proton symport | H+ [extracellular] + lipoamide [extracellular] <=> H+ [cytoplasm] + lipoamide [cytoplasm] | several | - | - | -
r_4478: L-methionine S-oxide transport via diffusion (extracellular) | L-Methionine S-oxide [extracellular] <=> L-Methionine S-oxide [cytoplasm] | several | - | - | -
r_4480: Cysteamine transport via proton antiport | H+ [extracellular] + cysteamine [extracellular] <=> H+ [cytoplasm] + cysteamine [cytoplasm] | several | - | - | -
r_4587: Ca(2+) transport | H+ [extracellular] + Ca(2+) [extracellular] <=> H+ [cytoplasm] + Ca(2+) [cytoplasm] | several | - | SMF1 [YOL122C] | -
r_4588: chloride transport | chloride [extracellular] <=> chloride [cytoplasm] | several | - | BOR1 [YNL275W] | -
r_4589: Cu2(+) transport | H+ [extracellular] + Cu2(+) [extracellular] <=> H+ [cytoplasm] + Cu2(+) [cytoplasm] | several | - | SMF1 [YOL122C] | -
r_4590: Mn(2+) transport | H+ [extracellular] + Mn(2+) [extracellular] <=> H+ [cytoplasm] + Mn(2+) [cytoplasm] | several | - | ALR1 [YOL130W] | -
r_4591: Zn(2+) transport | H+ [extracellular] + Zn(2+) [extracellular] <=> H+ [cytoplasm] + Zn(2+) [cytoplasm] | several | - | ZRT1 [YGL255W] or ZRT2 [YLR130C] | -
r_4592: Mg(2+) transport | H+ [extracellular] + Mg(2+) [extracellular] <=> H+ [cytoplasm] + Mg(2+) [cytoplasm] | several | - | HIP1 [YGR191W] or ALR1 [YOL130W] | -
r_4639: ethyl hexanoate transport | ethyl hexanoate [cytoplasm] <=> ethyl hexanoate [extracellular] | several | - | - | -
r_4640: ethyl octanoate transport | ethyl octanoate [cytoplasm] <=> ethyl octanoate [extracellular] | several | - | - | -
r_4641: ethyl butanoate transport | ethyl butanoate [cytoplasm] <=> ethyl butanoate [extracellular] | several | - | - | -
r_4642: hexyl acetate transport | hexyl acetate [cytoplasm] => hexyl acetate [extracellular] | several | - | - | -
r_4643: ethyl decanoate transport | ethyl decanoate [cytoplasm] => ethyl decanoate [extracellular] | several | - | - | -
r_4656: propanal transport, cytosol | propanal [cytoplasm] <=> propanal [extracellular] | several | - | - | -
r_4657: 1-propyl alcohol transport, cytosol | propanol [cytoplasm] <=> propanol [extracellular] | several | - | - | -
r_4665: methional transport, cytosol | methional [cytoplasm] <=> methional [extracellular] | several | - | - | -
r_4666: methionol transport, cytosol | methionol [cytoplasm] <=> methionol [extracellular] | several | - | - | -
r_4674: (4-hydroxyphenyl)acetaldehyde transport, cytosol | (4-hydroxyphenyl)acetaldehyde [cytoplasm] <=> (4-hydroxyphenyl)acetaldehyde [extracellular] | several | - | - | -
r_4675: tyrosol transport, cytosol | tyrosol [cytoplasm] <=> tyrosol [extracellular] | several | - | - | -
r_4688: tyrosyl acetate transport | tyrosyl acetate [cytoplasm] => tyrosyl acetate [extracellular] | several | - | - | -
r_4691: methionyl acetate transport | methionyl acetate [cytoplasm] => methionyl acetate [extracellular] | several | - | - | -
r_4694: propyl acetate transport | propyl acetate [cytoplasm] => propyl acetate [extracellular] | several | - | - | -
r_4726: ethyl-(2S)-lactate transport | ethyl (2S)-lactate [cytoplasm] <=> ethyl (2S)-lactate [extracellular] | several | - | - | -
r_4728: ethyl-(2R)-lactate transport | ethyl (2R)-lactate [cytoplasm] <=> ethyl (2R)-lactate [extracellular] | several | - | - | -
r_4730: diethyl-succinate transport | diethyl succinate [cytoplasm] <=> diethyl succinate [extracellular] | several | - | - | -
r_4732: monoethyl-succinate transport | monoethyl succinate [cytoplasm] <=> monoethyl succinate [extracellular] | several | - | - | -
r_4734: ethyl-benzoate transport | ethyl benzoate [cytoplasm] <=> ethyl benzoate [extracellular] | several | - | - | -
r_4736: ethyl-pyruvate transport | ethyl pyruvate [cytoplasm] <=> ethyl pyruvate [extracellular] | several | - | - | -
r_4738: benzyl-acetate transport | benzyl acetate [cytoplasm] <=> benzyl acetate [extracellular] | several | - | - | -
r_4740: ethyl-isobutyrate transport | ethyl isobutyrate [cytoplasm] <=> ethyl isobutyrate [extracellular] | several | - | - | -
r_4742: ethyl-2-methylbutyrate transport | ethyl 2-methylbutyrate [cytoplasm] <=> ethyl 2-methylbutyrate [extracellular] | several | - | - | -
r_1125: choline transport | choline [extracellular] + H+ [extracellular] => choline [cytoplasm] + H+ [cytoplasm] | several | - | HNM1 [YGL077C] | -
r_4332: Protein PNS1 (pH nine-sensitive protein 1) | choline [cytoplasm] <=> choline [extracellular] | several | - | PNS1 [YOR161C] | -
r_1171: glycerol transport | glycerol [extracellular] + H+ [extracellular] => glycerol [cytoplasm] + H+ [cytoplasm] | several | - | STL1 [YDR536W] or GUP1 [YGL084C] or GUP2 [YPL189W] | 15703210, 21623372
r_1172: glycerol transport via channel | glycerol [cytoplasm] => glycerol [extracellular] | several | - | AQY3 [YFL054C] or FPS1 [YLL043W] | -
r_1250: putrescine excretion | putrescine [cytoplasm] => putrescine [extracellular] | several | - | TPO5 [YKL174C] | 15668236 Closed in the default model.
r_1251: putrescine transport | H+ [cytoplasm] + putrescine [extracellular] <=> H+ [extracellular] + putrescine [cytoplasm] | several | - | TPO1 [YLL028W] or TPO4 [YOR273C] | 9920864
r_1259: spermidine excretion | spermidine [cytoplasm] => spermidine [extracellular] | several | - | TPO5 [YKL174C] | 15668236 Closed in the default model.
r_1260: spermidine transport | H+ [cytoplasm] + spermidine [extracellular] <=> H+ [extracellular] + spermidine [cytoplasm] | several | - | AGP2 [YBR132C] or DUR3 [YHL016C] or GAP1 [YKR039W] or TPO1 [YLL028W] or TPO4 [YOR273C] or SAM3 [YPL274W] | 17218313, 9920864

Genes: PMP1, PMP2, PMA1, PMA2, YND1, DAL4, ATO3, MEP1, MEP2, MEP3, VHT1, HNM1, FCY2, FCY21, FCY22, TPN1, HXT15, HXT7, HXT6, HXT3, HXT13, HXT10, HXT4, HXT1, HXT5, HXT8, HXT9, HXT16, HXT2, HXT17, HXT11, MPH2, STL1, MPH3, GAL2, CIN10, GUP1, GUP2, AQY3, FPS1, ITR1, ITR2, FET4, FET3, AGP1, GNP1, GAP1, DIP5, AGP2, BAP2, TAT1, BAP3, TAT2, HIP1, MUP1, MUP3, AGP3, TMS1, PHO89, PHO87, PHO90, PHO84, PHO91, NHX1, TRK1, TPO5, TPO1, TPO4, NHA1, DUR3, SAM3, TPO2, TPO3, SUL1, SUL2, AQY2, AQY1, FAT1, ENA5, ENA2, ENA1, PNS1, DNF2, SMF1, BOR1, ALR1, ZRT1, ZRT2